formaldehyde assimilation II (assimilatory RuMP Cycle) in Limosilactobacillus reuteri
Subsystem of Lreu_ra_me (Lactobacillus_reuteri_MM41A_GEM), a genome-scale metabolic model of Limosilactobacillus reuteri. It holds 3 reactions and 3 genes.

- beta-D-fructose 1,6-bisphosphate <=> glycerone phosphate + D-glyceraldehyde 3-phosphate in the unknownCompartment1. fructose-bisphosphate aldolase;fructose-1,6-bisphosphate aldolase;D-fructose-1,6-bisphosphate D-glyceraldehyde-3-phosphate-lyase (glycerone-phosphate-forming);fructose bisphosphate aldolase;D-fructose 1,6-bisphosphate aldolase, encoded by MBLCLPDI_00256.
- ribose-5-phosphate <=> D-ribulose 5-phosphate in the unknownCompartment1. ribose-5-phosphate isomerase;ribose-5-phosphate isomerase A;ribose 5-phosphate isomerase, encoded by MBLCLPDI_00325.
- D-ribulose 5-phosphate <=> D-xylulose 5-phosphate in the unknownCompartment1. ribulose-phosphate 3-epimerase;ribulose phosphate 3-epimerase;pentose-5-phosphate 3-epimerase, encoded by MBLCLPDI_01299.

Genes: MBLCLPDI_00256, MBLCLPDI_01299, MBLCLPDI_00325